# Valine, leucine and isoleucine biosynthesis - Streptococcus pyogenes MGAS315 (serotype M3)
KEGG pathway spg00290
Organism: Streptococcus pyogenes MGAS315 (serotype M3) (Prokaryotes > Bacteria > Bacilli > Streptococcus)
The steps and any description are KEGG's general ones. This genome's genes are matched to them by orthology.
Class: Metabolism > Amino acid metabolism

## Reactions
  3-Methyl-2-oxobutanoic acid => L-Valine. L-Valine + 2-Oxoglutarate <=> 3-Methyl-2-oxobutanoic acid + L-Glutamate (R01214, EC 2.6.1.42). Catalysed by branched-chain amino acid aminotransferase: bcaT (SpyM3_0626).
  (S)-3-Methyl-2-oxopentanoic acid => L-Isoleucine. L-Isoleucine + 2-Oxoglutarate <=> (S)-3-Methyl-2-oxopentanoic acid + L-Glutamate (R02199, EC 2.6.1.42). Catalysed by branched-chain amino acid aminotransferase: bcaT.
  3-Methyl-2-oxobutanoic acid <=> L-Valine. L-Valine + Pyruvate <=> 3-Methyl-2-oxobutanoic acid + L-Alanine (R01215, EC 2.6.1.66). Catalysed by alanine-synthesizing transaminase: SpyM3_1545.
  L-Leucine <=> 4-Methyl-2-oxopentanoate. L-Leucine + 2-Oxoglutarate <=> 4-Methyl-2-oxopentanoate + L-Glutamate (R01090, EC 2.6.1.42). Catalysed by branched-chain amino acid aminotransferase: bcaT.
